1232452.0 (lanl/friendlyNets): Lysine biosynthesis
Organism: Clostridiales bacterium VE202-14
11 reactions and 4 genes.
The model file names no subsystems; reactions are grouped by the subsystem or pathway that their identifiers have in BiGG, VMH, KEGG or MetaCyc, so a group may be only a fragment of its pathway.

- 2-Oxoglutarate + N-acetyl-LL-2,6-diaminopimelate ⇌ L-Glutamate + L-2-Acetamido-6-oxopimelate in the cytosol. Acetyl-L,L-diaminopimelate aminotransferase (EC 2.6.1.-), encoded by MCX7952002.1.
- Pyruvate + L-Aspartate4-semialdehyde ⇌ (2S,4S)-4-Hydroxy-2,3,4,5-tetrahydrodipicolinate + H2O + H+ in the cytosol. L-aspartate-4-semialdehyde hydro-lyase [adding pyruvate and cyclizing; (2S,4S)-4-hydroxy-2,3,4,5-tetrahydrodipicolinate-forming] (EC 4.3.3.7), encoded by MCX7952000.1.
- H2O + NADP + tetrahydrodipicolinate ⇌ NADPH + H+ + (2S,4S)-4-Hydroxy-2,3,4,5-tetrahydrodipicolinate in the cytosol. 2,3,4,5-tetrahydrodipicolinate:NADP+ 4-oxidoreductase, encoded by MCX7952001.1.
- H2O + NAD + tetrahydrodipicolinate ⇌ NADH + H+ + (2S,4S)-4-Hydroxy-2,3,4,5-tetrahydrodipicolinate in the cytosol. 2,3,4,5-tetrahydrodipicolinate:NAD+ 4-oxidoreductase (EC 1.17.1.8), encoded by MCX7952001.1.
- L-2-Amino-6-oxopimelate → H2O + H+ + tetrahydrodipicolinate in the cytosol. rxn03012 (EC 3.5.99.-), no gene assigned.
- tetrahydrodipicolinate + H2O + Acetyl-CoA → CoA + L-2-Acetamido-6-oxopimelate in the cytosol. Acetyl-CoA:L-2,3,4,5-tetrahydrodipicolinate N2-acetyltransferase (EC 2.3.1.89), encoded by MCX7952004.1.
- NADP + tetrahydrodipicolinate ⇌ NADPH + H+ + Dihydrodipicolinate in the cytosol. 2,3,4,5-Tetrahydrodipicolinate:NADP+ oxidoreductase (EC 1.3.1.26), encoded by MCX7952001.1.
- H2O + N-acetyl-LL-2,6-diaminopimelate → Acetate + LL-2,6-Diaminopimelate in the cytosol. N6-Acetyl-LL-2,6-diaminoheptanedioate amidohydrolase (EC 3.5.1.47), no gene assigned.
- LL-2,6-Diaminopimelate → meso-2,6-Diaminopimelate in the cytosol. LL-2,6-Diaminoheptanedioate 2-epimerase (EC 5.1.1.7), no gene assigned.
- ATP + meso-2,6-Diaminopimelate + UDP-N-acetylmuramoyl-L-alanyl-D-glutamate → ADP + Phosphate + H+ + UDP-N-acetylmuramoyl-L-alanyl-D-gamma-glutamyl-meso-2-6-diaminopimelate in the cytosol. UDP-N-acetylmuramoyl-L-alanyl-D-glutamate:(L)-meso-2,6-diaminoheptanedioate gamma-ligase (ADP-forming) (EC 6.3.2.13), no gene assigned.
- ATP + Ala-Ala + UDP-N-acetylmuramoyl-L-alanyl-D-gamma-glutamyl-meso-2-6-diaminopimelate → ADP + Phosphate + H+ + UDP-N-acetylmuramoyl-L-alanyl-D-glutamyl-6-carboxy-L-lysyl-D-alanyl- D-alanine in the cytosol. UDP-N-acetylmuramoyl-L-alanyl-D-glutamyl-meso-2,6-diaminoheptanedioate:D-alanyl-D-alanine ligase(ADP-forming) (EC 6.3.2.10, 6.3.2.15), no gene assigned.

Genes: MCX7952002.1, MCX7952004.1, MCX7952001.1, MCX7952000.1